One subsystem of Path2Models BMID000000141953, a genome-scale metabolic model of Campylobacter jejuni subsp. jejuni serotype O:6 (strain 81116 / NCTC 11828): 15 reactions and 12 genes.
The model assigns no subsystems; reactions are grouped by the KEGG pathway of their KEGG reaction, so a group may be only a fragment of its pathway. Arrows are two-way because the pipeline did not curate directions.

1. D-fructose-1,6-bisphosphate D-glyceraldehyde-3-phosphate-lyase (glycerone-phosphate-forming), EC 4.1.2.13
   D-fructofuranose 1,6-bisphosphate(4-) <=> D-glyceraldehyde 3-phosphate + glycerone phosphate  (intracellular)
   Genes: C8J_0559

2. Sedoheptulose-7-phosphate:D-glyceraldehyde-3-phosphate glycolaldehyde transferase, EC 2.2.1.1
   sedoheptulose 7-phosphate(2-) + D-glyceraldehyde 3-phosphate <=> D-xylulose 5-phosphate(2-) + D-ribose 5-phosphate  (intracellular)
   Genes: C8J_1547

3. ATP:D-ribose-5-phosphate diphosphotransferase, EC 2.7.6.1
   H(+) + AMP + 5-phosphoribosyl diphosphate <=> ATP + D-ribose 5-phosphate  (intracellular)
   Genes: C8J_0855

4. D-ribose-5-phosphate aldose-ketose-isomerase, EC 5.3.1.20, 5.3.1.6
   D-ribulose 5-phosphate(2-) <=> D-ribose 5-phosphate  (intracellular)
   Genes: C8J_0862

5. D-Ribose 1,5-phosphomutase, EC 5.4.2.2, 5.4.2.7
   alpha-D-ribose 1-phosphate(2-) <=> D-ribose 5-phosphate  (intracellular)
   Genes: C8J_1321

6. D-Ribulose-5-phosphate 3-epimerase, EC 5.1.3.1
   D-xylulose 5-phosphate(2-) <=> D-ribulose 5-phosphate(2-)  (intracellular)
   Genes: C8J_0424

7. D-Fructose 6-phosphate:D-glyceraldehyde-3-phosphate glycolaldehyde transferase, EC 2.2.1.1
   D-xylulose 5-phosphate(2-) + D-erythrose 4-phosphate(2-) <=> D-glyceraldehyde 3-phosphate + beta-D-fructofuranose 6-phosphate(2-)  (intracellular)
   Genes: C8J_1547

8. sedoheptulose-7-phosphate:D-glyceraldehyde-3-phosphate glyceronetransferase, EC 2.2.1.2
   D-erythrose 4-phosphate(2-) + beta-D-fructofuranose 6-phosphate(2-) <=> sedoheptulose 7-phosphate(2-) + D-glyceraldehyde 3-phosphate  (intracellular)
   Genes: C8J_0257

9. D-Fructose-1,6-bisphosphate 1-phosphohydrolase, EC 3.1.3.11
   H2O + D-fructofuranose 1,6-bisphosphate(4-) <=> beta-D-fructofuranose 6-phosphate(2-) + phosphate  (intracellular)
   Genes: C8J_0787

10. alpha-D-Glucose 6-phosphate ketol-isomerase, EC 5.3.1.9
   beta-D-fructofuranose 6-phosphate(2-) <=> alpha-D-glucose 6-phosphate(2-)  (intracellular)
   Genes: C8J_1434

11. alpha-D-Glucose 6-phosphate ketol-isomerase, EC 5.1.3.15, 5.3.1.9
   alpha-D-glucose 6-phosphate(2-) <=> beta-D-glucose 6-phosphate(2-)  (intracellular)
   Genes: C8J_1434

12. ATP:D-fructose-6-phosphate 1-phosphotransferase, EC 2.7.1.11
   H(+) + D-fructofuranose 1,6-bisphosphate(4-) + ADP <=> ATP + beta-D-fructofuranose 6-phosphate(2-)  (intracellular)
   Genes: C8J_0787

13. ADP:D-fructose-6-phosphate 1-phosphotransferase, EC 2.7.1.146
   H(+) + AMP + D-fructofuranose 1,6-bisphosphate(4-) <=> ADP + beta-D-fructofuranose 6-phosphate(2-)  (intracellular)
   Genes: C8J_0787

14. D-Gluconate:(acceptor) 2-oxidoreductase, EC 1.1.99.3
   H(+) + D-gluconate + FAD <=> H(+) + FADH2 + 2-dehydro-D-gluconate  (intracellular)
   Genes: C8J_0142 or C8J_0389 or C8J_0390

15. D-gluconate:NADP+ 2-oxidoreductase, EC 1.1.1.215
   H(+) + 2-dehydro-D-gluconate + NADPH <=> D-gluconate + NADP(+)  (intracellular)
   Genes: C8J_0142 or C8J_0389 or C8J_0390

Subsystem: Pentose phosphate pathway